bin_31_metaspades (gzampieri/coco_paper): Pyrimidine metabolism
Organism: an organism or community that the file does not name
4 reactions and 6 genes.
The model file names no subsystems; reactions are grouped by the subsystem or pathway that their identifiers have in BiGG, VMH, KEGG or MetaCyc, so a group may be only a fragment of its pathway.

1. DCMP deaminase, EC 3.5.4.12
   DCMP + H+ + H2O ⇌ DUMP + Ammonium  (cytosol)
   Genes: bin_31_metaspades__133_2 or bin_31_metaspades__29_25 or bin_31_metaspades__53_4

2. Pyrimidine-nucleoside phosphorylase (cytosine), EC 2.4.2.2
   Cytosine + Alpha-D-Ribose 1-phosphate → Cytidine + Phosphate  (cytosol)
   Genes: bin_31_metaspades__173_2

3. Pyruvate kinase(5), EC 2.7.1.40
   H+ + IDP + Phosphoenolpyruvate → ITP + Pyruvate  (cytosol)
   Genes: bin_31_metaspades__12_46

4. Uridine kinase (ITP:Uridine), EC 2.7.1.48
   ITP + Uridine → H+ + IDP + UMP  (cytosol)
   Genes: bin_31_metaspades__176_4